Path2Models BMID000000142832: Valine, leucine and isoleucine degradation
Organism: Cyanobacterium aponinum (strain PCC 10605)
10 reactions and 5 genes.
The model assigns no subsystems; reactions are grouped by the KEGG pathway of their KEGG reaction, so a group may be only a fragment of its pathway. Arrows are two-way because the pipeline did not curate directions.

1. L-Isoleucine:oxygen oxidoreductase (deaminating) (MNXR5949_i), EC 1.4.3.2
   H2O + L-isoleucine zwitterion + dioxygen <=> NH4(+) + hydrogen peroxide + (S)-3-methyl-2-oxovalerate  (intracellular)
   Genes: Cyan10605_1258

2. L-Isoleucine:2-oxoglutarate aminotransferase (MNXR31743_i), EC 2.6.1.42, 2.6.1.67
   2-oxoglutarate + L-isoleucine zwitterion <=> (S)-3-methyl-2-oxovalerate + L-glutamate  (intracellular)
   Genes: Cyan10605_1258

3. R07603 (MNXR60447_i), EC 1.2.4.4
   2 H(+) + (S)-3-methyl-2-oxovalerate + Thiamine diphosphate <=> CO(2) + 2-Methyl-1-hydroxybutyl-TPP  (intracellular)
   Genes: Cyan10605_1726

4. R07604 (MNXR60448_i), EC 1.2.4.4
   H(+) + [Dihydrolipoyllysine-residue (2-methylpropanoyl)transferase] S-(2-methylbutanoyl)dihydrolipoyllysine + Thiamine diphosphate <=> 2-Methyl-1-hydroxybutyl-TPP + Enzyme N6-(lipoyl)lysine  (intracellular)
   Genes: Cyan10605_1726

5. enzyme N6-(dihydrolipoyl)lysine:NAD+ oxidoreductase (MNXR60456_i), EC 1.8.1.4
   H(+) + NADH(2-) + Enzyme N6-(lipoyl)lysine <=> dihydrolipoylprotein + NAD(+)  (intracellular)
   Genes: Cyan10605_1726 or Cyan10605_1421 or Cyan10605_2734 or Cyan10605_3401

6. (S)-2-methylbutanoyl-CoA:enzyme N6-(dihydrolipoyl)lysine S-(2-methylbutanoyl)transferase (MNXR59455_i), EC 2.3.1.168
   dihydrolipoylprotein + 2-methylbutanoyl-CoA <=> CoA + [Dihydrolipoyllysine-residue (2-methylpropanoyl)transferase] S-(2-methylbutanoyl)dihydrolipoyllysine  (intracellular)
   Genes: Cyan10605_1726

7. L-leucine:NAD+ oxidoreductase (deaminating) (MNXR5732_i), EC 1.4.1.9
   H(+) + NADH(2-) + NH4(+) + 4-methyl-2-oxopentanoate <=> L-leucine zwitterion + H2O + NAD(+)  (intracellular)
   Genes: Cyan10605_1258

8. L-Leucine:2-oxoglutarate aminotransferase (MNXR31792_i), EC 2.6.1.42, 2.6.1.6, 2.6.1.67
   4-methyl-2-oxopentanoate + L-glutamate <=> L-leucine zwitterion + 2-oxoglutarate  (intracellular)
   Genes: Cyan10605_1258

9. L-Valine:2-oxoglutarate aminotransferase (MNXR32586_i), EC 2.6.1.42, 2.6.1.6
   3-methyl-2-oxobutanoate + L-glutamate <=> L-valine zwitterion + 2-oxoglutarate  (intracellular)
   Genes: Cyan10605_1258

10. L-Valine:NAD+ oxidoreductase(deaminating) (MNXR14818_i), EC 1.4.1.23, 1.4.1.9
   H(+) + NADH(2-) + NH4(+) + 3-methyl-2-oxobutanoate <=> L-valine zwitterion + H2O + NAD(+)  (intracellular)
   Genes: Cyan10605_1258

Genes: Cyan10605_1726, Cyan10605_1421, Cyan10605_2734, Cyan10605_3401, Cyan10605_1258